One subsystem of Lactobacillus kunkeei strain MP2 (Tjmoutinho/Lactobacillus), a genome-scale metabolic model of Apilactobacillus kunkeei: 3 reactions and 4 genes.
The model file names no subsystems; reactions are grouped by the subsystem or pathway that their identifiers have in BiGG, VMH, KEGG or MetaCyc, so a group may be only a fragment of its pathway.

1. 1D-myo-Inositol 3-phosphate phosphohydrolase, EC 3.1.3.25
   H2O + Inositol 3-phosphate → Phosphate + L-Inositol  (cytosol)
   Genes: 148814_._16_._peg_._1089

2. ATP:streptomycin 6-phosphotransferase, EC 2.7.1.72
   ATP + Streptomycin ⇌ ADP + Streptomycin 6-phosphate  (cytosol)
   Genes: 148814_._16_._peg_._1382 or 148814_._16_._peg_._945

3. ATP:D-glucose 6-phosphotransferase, EC 2.7.1.1, 2.7.1.2
   ATP + D-Glucose ⇌ ADP + H+ + D-glucose-6-phosphate  (cytosol)
   Genes: 148814_._16_._peg_._1235

Subsystem: Streptomycin biosynthesis